cellulose degradation II (fungi) in an organism or community that the file does not name
Subsystem of metaCycRxns (SysBioChalmers/RAVEN), a genome-scale metabolic model of an organism or community that the file does not name. It holds 3 reactions.

1. cellobiose beta-glucosidase (RXN-10773), EC 3.2.1.21
   beta-Cellobiose + H2O -> 2 D-Glucose

2. 1,4-(1,3,1,4)-beta-D-glucan 4-glucanohydrolase (RXN-2043), EC 3.2.1.4
   (1,4-beta-D-glucosyl)n + H2O -> 2 Cellodextrins

3. 1,4-beta-D-glucan cellobiohydrolase (3.2.1.91-RXN), EC 3.2.1.91
   Cellodextrins + n WATER -> n+1 CELLOBIOSE